Lactobacillus aviarius strain UMNLAv98 (Tjmoutinho/Lactobacillus): Starch and sucrose metabolism
Organism: Ligilactobacillus aviarius
7 reactions and 6 genes.
The model file names no subsystems; reactions are grouped by the subsystem or pathway that their identifiers have in BiGG, VMH, KEGG or MetaCyc, so a group may be only a fragment of its pathway.

1. alpha,alpha-Trehalose:orthophosphate beta-D-glucosyltransferase, EC 2.4.1.64
   Phosphate + TRHL <-> D-Glucose + beta-D-Glucose 1-phosphate  (cytosol)
   Genes: 1606__SBML_DOT?SBML_DOT__peg_._167

2. Maltose:phosphate 1-beta-D-glucosyltransferase, EC 2.4.1.8
   Phosphate + Maltose <-> D-Glucose + beta-D-Glucose 1-phosphate  (cytosol)
   Genes: 1606__SBML_DOT?SBML_DOT__peg_._167

3. alpha,alpha-Trehalose-6-phosphate phosphoglucohydrolase, EC 3.2.1.122, 3.2.1.93
   H2O + Trehalose 6-phosphate <-> D-Glucose + D-glucose-6-phosphate  (cytosol)
   Genes: 1606__SBML_DOT?SBML_DOT__peg_._1359

4. alpha,alpha-Trehalose glucohydrolase, EC 3.2.1.28
   H2O + TRHL <-> 2 D-Glucose  (cytosol)
   Genes: 1606__SBML_DOT?SBML_DOT__peg_._295

5. beta-D-Glucose 1-phosphate 1,6-phosphomutase, EC 5.4.2.6
   beta-D-Glucose 1-phosphate <-> beta-D-Glucose 6-phosphate  (cytosol)
   Genes: 1606__SBML_DOT?SBML_DOT__peg_._168 or 1606__SBML_DOT?SBML_DOT__peg_._168

6. sucrose:phosphate alpha-D-glucosyltransferase, EC 2.4.1.7
   Phosphate + Sucrose <-> D-Fructose + Glucose-1-phosphate  (cytosol)
   Genes: 1606__SBML_DOT?SBML_DOT__peg_._690

7. 3-phospho-D-glyceroyl-phosphate:alpha-D-glucose-1-phosphate 6-phosphotransferase, EC 2.7.1.106
   H+ + Glucose-1-phosphate + 1,3-Bisphospho-D-glycerate <-> 3-Phosphoglycerate + alpha-D-glucose-1,6-biphosphate  (cytosol)
   Genes: 1606__SBML_DOT?SBML_DOT__peg_._1002

Genes: 1606__SBML_DOT?SBML_DOT__peg_._167, 1606__SBML_DOT?SBML_DOT__peg_._1002, 1606__SBML_DOT?SBML_DOT__peg_._168, 1606__SBML_DOT?SBML_DOT__peg_._1359, 1606__SBML_DOT?SBML_DOT__peg_._295, 1606__SBML_DOT?SBML_DOT__peg_._690